Phenylalanine, tyrosine and tryptophan biosynthesis in an organism or community that the file does not name
Subsystem of iPN730 (itsamit/Lachancea-kluyveri), a genome-scale metabolic model of an organism or community that the file does not name. It holds 14 reactions and 11 genes.
The model file names no subsystems; reactions are grouped by the subsystem or pathway that their identifiers have in BiGG, VMH, KEGG or MetaCyc, so a group may be only a fragment of its pathway.

- D Erythrose4 phosphate + H2O + Phosphoenolpyruvate -> DAHP + Phosphate in the mitochondria. 2 deoxy D arabino heptulosonate 7 phosphate synthetase mitochondrial (EC 2.5.1.54, 4.1.2.15), encoded by PCCGCIGL_02732.
- D Erythrose4 phosphate + H2O + Phosphoenolpyruvate -> DAHP + Phosphate in the cytosol. 3 deoxy D arabino heptulosonate 7 phosphate synthetase (EC 2.5.1.54, 4.1.2.15), encoded by PCCGCIGL_00348 or PCCGCIGL_02732.
- DAHP -> 5_Dehydroquinate + Phosphate in the cytosol. 3 dehydroquinate synthase (EC 4.2.3.4), encoded by PCCGCIGL_07695.
- 5_Dehydroquinate -> 3_Dehydroshikimate + H2O in the cytosol. 3 dehydroquinate dehydratase irreversible (EC 4.2.1.10), encoded by PCCGCIGL_07695.
- 3_Dehydroshikimate + H plus + NADPH -> NADP + Shikimate in the cytosol. shikimate dehydrogenase (EC 1.1.1.25, 1.1.1.282), encoded by PCCGCIGL_07695.
- ATP + Shikimate -> ADP + H plus + 3_phosphoshikimate in the cytosol. shikimate kinase (EC 2.7.1.71), encoded by PCCGCIGL_07695.
- H plus + Prephenate -> CO2 + H2O + Phenylpyruvate in the cytosol. prephenate dehydratase (EC 4.2.1.51, 4.2.1.91), encoded by PCCGCIGL_02458.
- Phosphoenolpyruvate + 3_phosphoshikimate -> 5 O 1 Carboxyvinyl 3 phosphoshikimate + Phosphate in the cytosol. 3 phosphoshikimate 1 carboxyvinyltransferase irreversible (EC 2.5.1.19), encoded by PCCGCIGL_07695.
- 5 O 1 Carboxyvinyl 3 phosphoshikimate -> Chorismate + Phosphate in the cytosol. chorismate synthase (EC 4.2.3.5), encoded by PCCGCIGL_03939.
- Chorismate -> Prephenate in the cytosol. chorismate mutase (EC 5.4.99.5), encoded by PCCGCIGL_01212.
- NADP + Prephenate -> p_hydroxyphenylpyruvate + CO2 + NADPH in the cytosol. prephenate dehydrogenase NADP (EC 1.3.1.13), encoded by PCCGCIGL_07224.
- Chorismate + L_Glutamine -> Anthranilate + L_Glutamate + H plus + Pyruvate in the cytosol. anthranilate synthase (EC 4.1.3.27), encoded by PCCGCIGL_05166 or PCCGCIGL_00657.
- Anthranilate + PRPP -> PPi + N 5 phosphoribosyl anthranilate in the cytosol. anthranilate phosphoribosyltransferase (EC 2.4.2.18), encoded by PCCGCIGL_05610.
- N 5 phosphoribosyl anthranilate -> 1 2 carboxyphenylamino 1 deoxyribulose 5 phosphate in the cytosol. phosphoribosylanthranilate isomerase irreversible (EC 5.3.1.24), encoded by PCCGCIGL_02294.

Genes: PCCGCIGL_01212, PCCGCIGL_07695, PCCGCIGL_02732, PCCGCIGL_00348, PCCGCIGL_07224, PCCGCIGL_02294, PCCGCIGL_03939, PCCGCIGL_02458, PCCGCIGL_05610, PCCGCIGL_05166, PCCGCIGL_00657